AGORA2 Escherichia coli O104 H4 str 11 4632 C5: Pyrimidine catabolism
Organism: Escherichia coli O104 H4 str 11 4632 C5
16 reactions and 20 genes.

reaction | equation | compartment | EC | gene rule | PMID
ATP:2-deoxy-5-hydroxymethylcytidine-5-diphosphate phosphotransferase | 2-Deoxy-5-hydroxymethylcytidine-5-diphosphate + ATP <=> 2-Deoxy-5-hydroxymethylcytidine-5-triphosphate + ADP | cytosol | - | WP_000963837.1 | -
Cytosine Deaminase | cytosine + H2O + H+ => Ammonium + uracil | cytosol | 3.5.4.1 | WP_001295686.1 or EUOG_RS15470 | -
Pyrimidine-Nucleoside Phosphorylase (Uracil) | phosphate + Uridine <=> alpha-D-Ribose 1-phosphate + uracil | cytosol | 2.4.2.2, 2.4.2.3 | EUOG_RS20225 or WP_000045177.1 | -
dCTP aminohydrolase (dUMP-forming) | dCTP + 2 H2O => dUMP + Ammonium + Diphosphate | cytosol | - | EUOG_RS04850 or WP_000553555.1 | -
5-Nucleotidase (dUMP) | dUMP + H2O => Deoxyuridine + phosphate | cytosol | 3.1.3.5, 3.1.3.89 | EUOG_RS14795 or EUOG_RS01955 | -
Dihydropyrimidinase (5, 6-Dihydrouracil) | 5,6-dihydrouracil + H2O => N-carbamoyl-beta-alaninate + H+ | cytosol | 3.5.2.2 | EUOG_RS21315 or EUOG_RS21340 or EUOG_RS18455 | -
Dihydropyrimidinase (Dihydrothymine) | 5,6-dihydrothymine + H2O => 3-Ureidoisobutyrate + H+ | cytosol | 3.5.2.2 | EUOG_RS18455 or EUOG_RS21340 or EUOG_RS21315 | -
DUTP Diphosphatase | dUTP + H2O => dUMP + H+ + Diphosphate | cytosol | 3.6.1.-, 3.6.1.23, 3.6.1.9 | (WP_000976070.1 or EUOG_RS21495) or (EUOG_RS24455 or WP_000892317.1 or WP_001305111.1) | -
5-Methylcytosine aminohydrolase | 5-Methylcytosine + H2O + H+ => Ammonium + Thymine | cytosol | 3.5.4.1 | WP_001295686.1 or EUOG_RS15470 | -
Thymidine Phosphorylase | phosphate + Thymidine <=> 2-Deoxy-D-ribose 1-phosphate + Thymine | cytosol | 2.4.2.2, 2.4.2.4 | EUOG_RS17285 or WP_000477808.1 | -
5-Nucleotidase (UMP) | H2O + UMP => phosphate + Uridine | cytosol | 3.1.3.5 | EUOG_RS14795 | -
5-Nucleotidase (dCMP) | dCMP + H2O => Deoxycytidine + phosphate | cytosol | 3.1.3.5, 3.1.3.89 | EUOG_RS14795 | -
Deoxycytidine Deaminase | Deoxycytidine + H2O + H+ => Deoxyuridine + Ammonium | cytosol | 3.5.4.5 | (WP_000553555.1 or EUOG_RS04850) or EUOG_RS14560 | -
5-Nucleotidase (CMP) | CMP + H2O => Cytidine + phosphate | cytosol | 3.1.3.5, 3.1.3.91 | EUOG_RS14795 | -
Cytidine Deaminase | Cytidine + H2O + H+ => Ammonium + Uridine | cytosol | 3.5.4.5 | (EUOG_RS04850 or WP_000553555.1) or EUOG_RS14560 | -
5-Nucleotidase (dTMP) | dTMP + H2O => phosphate + Thymidine | cytosol | 3.1.3.35, 3.1.3.5, 3.1.3.89 | EUOG_RS14795 | -